Cardiolipin Biosynthesis CL(a-15:0/a-15:0/17:0/i-24:0) (SMP0361170)

Organism: Homo sapiens
Category: Metabolite Pathway / Metabolic

Summary
Cardiolipin (CL) is an important component of the inner mitochondrial membrane where it constitutes about 20% of the total lipid composition. It is essential for the optimal function of numerous enzymes that are involved in mitochondrial energy metabolism (Wikipedia). Cardiolipin biosynthesis occurs mainly in the mitochondria, but there also exists an alternative synthesis route for CDP-diacylglycerol that takes place in the endoplasmic reticulum. This second route may supplement this pathway. All membrane-localized enzymes are coloured dark green in the image. First, dihydroxyacetone phosphate (or glycerone phosphate) from glycolysis is used by the cytosolic enzyme glycerol-3-phosphate dehydrogenase [NAD(+)] to synthesize sn-glycerol 3-phosphate. Second, the mitochondrial outer membrane enzyme glycerol-3-phosphate acyltransferase esterifies an acyl-group to the sn-1 position of sn-glycerol 3-phosphate to form 1-acyl-sn-glycerol 3-phosphate (lysophosphatidic acid or LPA). Third, the enzyme 1-acyl-sn-glycerol-3-phosphate acyltransferase converts LPA into phosphatidic acid (PA or 1,2-diacyl-sn-glycerol 3-phosphate) by esterifying an acyl-group to the sn-2 position of the glycerol backbone. PA is then transferred to the inner mitochondrial membrane to continue cardiolipin synthesis. Fourth, magnesium-dependent phosphatidate cytidylyltransferase catalyzes the conversion of PA into CDP-diacylglycerol. Fifth, CDP-diacylglycerol--glycerol-3-phosphate 3-phosphatidyltransferase synthesizes phosphatidylglycerophosphate (PGP). Sixth, phosphatidylglycerophosphatase and protein-tyrosine phosphatase dephosphorylates PGP to form phosphatidylglycerol (PG). Last, cardiolipin synthase catalyzes the synthesis of cardiolipin by transferring a phosphatidyl group from a second CDP-diacylglycerol to PG. It requires a divalent metal cation cofactor.

Proteins
Glycerol-3-phosphate dehydrogenase [NAD(+)], cytoplasmic (GPD1, P21695); 1-Acyl-sn-glycerol-3-phosphate acyltransferase epsilon (AGPAT5, Q9NUQ2); Phosphatidate cytidylyltransferase 2 (CDS2, O95674); CDP-diacylglycerol--glycerol-3-phosphate 3-phosphatidyltransferase, mitochondrial (PGS1, Q32NB8); Phosphatidylglycerophosphatase and protein-tyrosine phosphatase 1 (PTPMT1, Q8WUK0); Cardiolipin synthase (CRLS1, Q9UJA2); Glycerol-3-phosphate acyltransferase

Genes in the diagram
GPAM

Metabolites
Anteisopentadecanoyl-CoA; CDP-DG(a-15:0/a-15:0); Coenzyme A; Cytidine monophosphate; Cytidine triphosphate; Dihydroxyacetone phosphate; Glycerol 3-phosphate; Hydrogen Ion; NAD; NADH; PG(16:0/16:0); Phosphate; Pyrophosphate; Water

Reactions among these elements
1. Dihydroxyacetone phosphate + NADH => Glycerol 3-phosphate + NAD; enzyme: Glycerol-3-phosphate dehydrogenase [NAD(+)], cytoplasmic (GPD1)

References
PMID 16678169, PMID 21173190, PMID 22409430, PMID 18238778, PMID 24549054, PMID 7772607, PMID 14702039, PMID 17974005